One subsystem of gapfilled_cpd00034_c0 (C-CoMP-STC/GEM-mit1002), a genome-scale metabolic model of an organism or community that the file does not name: 7 reactions and 6 genes.
The model file names no subsystems; reactions are grouped by the subsystem or pathway that their identifiers have in BiGG, VMH, KEGG or MetaCyc, so a group may be only a fragment of its pathway.

1. UDP-N-acetylmuramoyl-L-alanyl-D-glutamyl-L-lysine:alanyl-D-alanine, EC 6.3.2.10
   ATP + Ala-Ala + UDP-N-acetylmuramoyl-L-alanyl-gamma-D-glutamyl-L-lysine -> ADP + Phosphate + H+ + UDPMurAc(oyl-L-Ala-D-gamma-Glu-L-Lys-D-Ala-D-Ala)  (cytosol)
   Genes: 2926

2. UDPMurAc(oyl-L-Ala-D-gamma-Glu-L-Lys-D-Ala-D-Ala):undecaprenyl-phosphate phospho-N-acetylmuramoyl-pentapeptide-transferase, EC 2.7.8.13
   Undecaprenylphosphate + UDPMurAc(oyl-L-Ala-D-gamma-Glu-L-Lys-D-Ala-D-Ala) <-> UMP + MurAc(oyl-L-Ala-D-gamma-Glu-L-Lys-D-Ala-D-Ala)-diphospho- undecaprenol  (cytosol)
   Genes: 2925

3. UDP-N-acetylmuramoyl-L-alanyl-gamma-D-glutamyl-meso-2,6-diaminopimeloyl-D-alanyl-D-alanine:undecaprenyl-phosphate phospho-N-acetylmuramoyl-pentapeptide-transferase, EC 2.7.8.13
   Undecaprenylphosphate + UDP-N-acetylmuramoyl-L-alanyl-D-glutamyl-6-carboxy-L-lysyl-D-alanyl- D-alanine <-> UMP + Undecaprenyl-diphospho-N-acetylmuramoyl-L-alanyl-D-glutamyl-meso-2-6-diaminopimeloyl-D-alanyl-D-alanine  (cytosol)
   Genes: 2925

4. UDP-N-acetyl-D-glucosamine:undecaprenyl-diphospho-N-acetylmuramoyl-L-alanyl-gamma-D-glutamyl-meso-2,6-diaminopimeloyl-D-alanyl-D-alanine 4-beta-N-acetylglucosaminlytransferase, EC 2.4.1.227
   UDP-N-acetylglucosamine + Undecaprenyl-diphospho-N-acetylmuramoyl-L-alanyl-D-glutamyl-meso-2-6-diaminopimeloyl-D-alanyl-D-alanine <-> UDP + Undecaprenyl-diphospho-N-acetylmuramoyl--N-acetylglucosamine-L-ala-D-glu-meso-2-6-diaminopimeloyl-D-ala-D-ala  (cytosol)
   Genes: 2922

5. UDP-N-acetyl-D-glucosamine:N-acetyl-alpha-D-muramyl(oyl-L-Ala-gamma-D-Glu-L-Lys-D-Ala-D-Ala)-diphosphoundecaprenol 4-beta-N-acetylglucosaminlytransferase, EC 2.4.1.227
   UDP-N-acetylglucosamine + MurAc(oyl-L-Ala-D-gamma-Glu-L-Lys-D-Ala-D-Ala)-diphospho- undecaprenol <-> UDP + Undecaprenyl-diphospho-N-acetylmuramoyl-(N-acetylglucosamine)-L-alanyl-gamma-D-glutamyl-L-lysyl-D-alanyl-D-alanine  (cytosol)
   Genes: 2922

6. Undecaprenyl-diphospho-N-acetylmuramoyl-(N-acetylglucosamine)-L-alanyl-gamma-D-glutamyl-L-lysyl-D-alanyl-D-alanine:ammonia ligase (ADP-forming), EC 6.3.5.-
   ATP + NH3 + Undecaprenyl-diphospho-N-acetylmuramoyl-(N-acetylglucosamine)-L-alanyl-gamma-D-glutamyl-L-lysyl-D-alanyl-D-alanine -> ADP + Phosphate + H+ + Undecaprenyl-diphospho-N-acetylmuramoyl-(N-acetylglucosamine)-L-alanyl-D-isoglutaminyl-L-lysyl-D-alanyl-D-alanine  (cytosol)
   Genes: 3079

7. Undecaprenyl-diphosphate phosphohydrolase, EC 3.6.1.27
   H2O + Bactoprenyl diphosphate -> Phosphate + 2 H+ + Undecaprenylphosphate  (cytosol)
   Genes: 2357 or 722

Subsystem: Peptidoglycan biosynthesis